Cardiolipin Biosynthesis CL(10:0/a-13:0/14:0/a-17:0) (SMP0179172, PW180864)

Organism: Homo sapiens
Category: Metabolite Pathway / Metabolic

Summary
Cardiolipin (CL) is an important component of the inner mitochondrial membrane where it constitutes about 20% of the total lipid composition. It is essential for the optimal function of numerous enzymes that are involved in mitochondrial energy metabolism (Wikipedia). Cardiolipin biosynthesis occurs mainly in the mitochondria, but there also exists an alternative synthesis route for CDP-diacylglycerol that takes place in the endoplasmic reticulum. This second route may supplement this pathway. All membrane-localized enzymes are coloured dark green in the image. First, dihydroxyacetone phosphate (or glycerone phosphate) from glycolysis is used by the cytosolic enzyme glycerol-3-phosphate dehydrogenase [NAD(+)] to synthesize sn-glycerol 3-phosphate. Second, the mitochondrial outer membrane enzyme glycerol-3-phosphate acyltransferase esterifies an acyl-group to the sn-1 position of sn-glycerol 3-phosphate to form 1-acyl-sn-glycerol 3-phosphate (lysophosphatidic acid or LPA). Third, the enzyme 1-acyl-sn-glycerol-3-phosphate acyltransferase converts LPA into phosphatidic acid (PA or 1,2-diacyl-sn-glycerol 3-phosphate) by esterifying an acyl-group to the sn-2 position of the glycerol backbone. PA is then transferred to the inner mitochondrial membrane to continue cardiolipin synthesis. Fourth, magnesium-dependent phosphatidate cytidylyltransferase catalyzes the conversion of PA into CDP-diacylglycerol. Fifth, CDP-diacylglycerol--glycerol-3-phosphate 3-phosphatidyltransferase synthesizes phosphatidylglycerophosphate (PGP). Sixth, phosphatidylglycerophosphatase and protein-tyrosine phosphatase dephosphorylates PGP to form phosphatidylglycerol (PG). Last, cardiolipin synthase catalyzes the synthesis of cardiolipin by transferring a phosphatidyl group from a second CDP-diacylglycerol to PG. It requires a divalent metal cation cofactor.

Reactions among these elements
1. Dihydroxyacetone phosphate + NADH => Glycerol 3-phosphate + NAD; catalyst: Glycerol-3-phosphate dehydrogenase [NAD(+)], cytoplasmic (GPD1)
2. Decanoyl-CoA + Glycerol 3-phosphate => Coenzyme A + LysoPA(10:0/0:0); catalyst: Glycerol-3-phosphate acyltransferase (GPAM), glycerol-3-phosphate acyltransferase
3. LysoPA(10:0/0:0) + Anteisotridecanoyl-CoA => Coenzyme A + PA(10:0/a-13:0); catalyst: 1-Acyl-sn-glycerol-3-phosphate acyltransferase epsilon

Proteins
Glycerol-3-phosphate dehydrogenase [NAD(+)], cytoplasmic (GPD1, P21695); 1-Acyl-sn-glycerol-3-phosphate acyltransferase epsilon (AGPAT5, Q9NUQ2); Phosphatidate cytidylyltransferase 2 (CDS2, O95674); CDP-diacylglycerol--glycerol-3-phosphate 3-phosphatidyltransferase, mitochondrial (PGS1, Q32NB8); Phosphatidylglycerophosphatase and protein-tyrosine phosphatase 1 (PTPMT1, Q8WUK0); Cardiolipin synthase (CRLS1, Q9UJA2); Glycerol-3-phosphate acyltransferase

Genes in the diagram
GPAM

Metabolites
Anteisotridecanoyl-CoA; Coenzyme A; Cytidine monophosphate; Cytidine triphosphate; Decanoyl-CoA; Dihydroxyacetone phosphate; Glycerol 3-phosphate; Hydrogen Ion; LysoPA(10:0/0:0); NAD; NADH; PA(10:0/a-13:0); PG(16:0/16:0); Phosphate; Pyrophosphate; Water

References
PMID 16678169, PMID 21173190, PMID 22409430, PMID 18238778, PMID 24549054, PMID 7772607, PMID 14702039, PMID 17974005